Cardiolipin Biosynthesis CL(22:5(7Z,10Z,13Z,16Z,19Z)/18:2(9Z,12Z)/14:0/22:5(7Z,10Z,13Z,16Z,19Z)) (SMP0705396)

Organism: Rattus norvegicus
Category: Metabolite Pathway / Metabolic

Description
Cardiolipin (CL) is an important component of the inner mitochondrial membrane where it constitutes about 20% of the total lipid composition. It is essential for the optimal function of numerous enzymes that are involved in mitochondrial energy metabolism (Wikipedia). Cardiolipin biosynthesis occurs mainly in the mitochondria, but there also exists an alternative synthesis route for CDP-diacylglycerol that takes place in the endoplasmic reticulum. This second route may supplement this pathway. All membrane-localized enzymes are coloured dark green in the image. First, dihydroxyacetone phosphate (or glycerone phosphate) from glycolysis is used by the cytosolic enzyme glycerol-3-phosphate dehydrogenase [NAD(+)] to synthesize sn-glycerol 3-phosphate. Second, the mitochondrial outer membrane enzyme glycerol-3-phosphate acyltransferase esterifies an acyl-group to the sn-1 position of sn-glycerol 3-phosphate to form 1-acyl-sn-glycerol 3-phosphate (lysophosphatidic acid or LPA). Third, the enzyme 1-acyl-sn-glycerol-3-phosphate acyltransferase converts LPA into phosphatidic acid (PA or 1,2-diacyl-sn-glycerol 3-phosphate) by esterifying an acyl-group to the sn-2 position of the glycerol backbone. PA is then transferred to the inner mitochondrial membrane to continue cardiolipin synthesis. Fourth, magnesium-dependent phosphatidate cytidylyltransferase catalyzes the conversion of PA into CDP-diacylglycerol. Fifth, CDP-diacylglycerol--glycerol-3-phosphate 3-phosphatidyltransferase synthesizes phosphatidylglycerophosphate (PGP). Sixth, phosphatidylglycerophosphatase and protein-tyrosine phosphatase dephosphorylates PGP to form phosphatidylglycerol (PG). Last, cardiolipin synthase catalyzes the synthesis of cardiolipin by transferring a phosphatidyl group from a second CDP-diacylglycerol to PG. It requires a divalent metal cation cofactor.

References
PMID 15057822, PMID 22673903, PMID 15489334, PMID 15632090